Cardiolipin Biosynthesis CL(18:0/22:6(4Z,7Z,10Z,13Z,16Z,19Z)/20:5(5Z,8Z,11Z,14Z,17Z)/22:6(4Z,7Z,10Z,13Z,16Z,19Z)) (SMP0291206)

Organism: Mus musculus
Category: Metabolite Pathway / Metabolic

Description
Cardiolipin (CL) is an important component of the inner mitochondrial membrane where it constitutes about 20% of the total lipid composition. It is essential for the optimal function of numerous enzymes that are involved in mitochondrial energy metabolism (Wikipedia). Cardiolipin biosynthesis occurs mainly in the mitochondria, but there also exists an alternative synthesis route for CDP-diacylglycerol that takes place in the endoplasmic reticulum. This second route may supplement this pathway. All membrane-localized enzymes are coloured dark green in the image. First, dihydroxyacetone phosphate (or glycerone phosphate) from glycolysis is used by the cytosolic enzyme glycerol-3-phosphate dehydrogenase [NAD(+)] to synthesize sn-glycerol 3-phosphate. Second, the mitochondrial outer membrane enzyme glycerol-3-phosphate acyltransferase esterifies an acyl-group to the sn-1 position of sn-glycerol 3-phosphate to form 1-acyl-sn-glycerol 3-phosphate (lysophosphatidic acid or LPA). Third, the enzyme 1-acyl-sn-glycerol-3-phosphate acyltransferase converts LPA into phosphatidic acid (PA or 1,2-diacyl-sn-glycerol 3-phosphate) by esterifying an acyl-group to the sn-2 position of the glycerol backbone. PA is then transferred to the inner mitochondrial membrane to continue cardiolipin synthesis. Fourth, magnesium-dependent phosphatidate cytidylyltransferase catalyzes the conversion of PA into CDP-diacylglycerol. Fifth, CDP-diacylglycerol--glycerol-3-phosphate 3-phosphatidyltransferase synthesizes phosphatidylglycerophosphate (PGP). Sixth, phosphatidylglycerophosphatase and protein-tyrosine phosphatase dephosphorylates PGP to form phosphatidylglycerol (PG). Last, cardiolipin synthase catalyzes the synthesis of cardiolipin by transferring a phosphatidyl group from a second CDP-diacylglycerol to PG. It requires a divalent metal cation cofactor.

Proteins
Glycerol-3-phosphate dehydrogenase [NAD(+)], cytoplasmic (Gpd1, P13707); Glycerol-3-phosphate dehydrogenase [NAD(+)], cytoplasmic (Gpd1, Q5DTS5); 1-Acyl-sn-glycerol-3-phosphate acyltransferase epsilon (Agpat5, Q9D1E8); 1-acyl-sn-glycerol-3-phosphate acyltransferase epsilon (Agpat5, Q8CGN6); Phosphatidate cytidylyltransferase 2 (Cds2, Q99L43); Phosphatidate cytidylyltransferase 2 (Cds2, Q6NSU1); CDP-diacylglycerol--glycerol-3-phosphate 3-phosphatidyltransferase, mitochondrial (Pgs1, Q8BHF7); CDP-diacylglycerol--glycerol-3-phosphate 3-phosphatidyltransferase, mitochondrial (Pgs1, Q8R4R7); Phosphatidylglycerophosphatase and protein-tyrosine phosphatase 1 (Ptpmt1, Q66GT5); Phosphatidylglycerophosphatase and protein-tyrosine phosphatase 1 (Ptpmt1, Q9D622); Glycerol-3-phosphate acyltransferase; Cardiolipin synthase

Genes in the diagram
Gpam, Crls1

Metabolites
CDP-DG(18:0/22:6(4Z,7Z,10Z,13Z,16Z,19Z)); Coenzyme A; Cytidine monophosphate; Cytidine triphosphate; Dihydroxyacetone phosphate; Docosahexaenoyl-CoA; Glycerol 3-phosphate; Heptadecanoyl-CoA; Hydrogen Ion; LysoPA(18:0/0:0); NAD; NADH; PA(18:0/22:6(4Z,7Z,10Z,13Z,16Z,19Z)); PG(16:0/16:0); PGP(18:0/22:6(4Z,7Z,10Z,13Z,16Z,19Z)); Phosphate; Pyrophosphate; Water

Reactions among these elements
1. Dihydroxyacetone phosphate + NADH => Glycerol 3-phosphate + NAD; catalysed by Glycerol-3-phosphate dehydrogenase [NAD(+)], cytoplasmic (Gpd1)
2. LysoPA(18:0/0:0) + Docosahexaenoyl-CoA => PA(18:0/22:6(4Z,7Z,10Z,13Z,16Z,19Z)) + Coenzyme A; catalysed by 1-Acyl-sn-glycerol-3-phosphate acyltransferase epsilon (Agpat5)
3. Cytidine triphosphate + PA(18:0/22:6(4Z,7Z,10Z,13Z,16Z,19Z)) => Pyrophosphate + CDP-DG(18:0/22:6(4Z,7Z,10Z,13Z,16Z,19Z)); catalysed by Phosphatidate cytidylyltransferase 2 (Cds2)
4. CDP-DG(18:0/22:6(4Z,7Z,10Z,13Z,16Z,19Z)) + Glycerol 3-phosphate => PGP(18:0/22:6(4Z,7Z,10Z,13Z,16Z,19Z)) + Cytidine monophosphate; catalysed by CDP-diacylglycerol--glycerol-3-phosphate 3-phosphatidyltransferase, mitochondrial (Pgs1)

References
PMID 3027100, PMID 3755721, PMID 3015943, PMID 1721057, PMID 16682971, PMID 16141072